A KEGG organism pathway
Organism: Aeromonas hydrophila AH10 (Prokaryotes > Bacteria > other Gammaproteobacteria > Aeromonas)
Genes are placed on KEGG's reference pathway by orthology. The organism may not use every step.

Reaction sequence 1
(1) Sulfate => Adenylyl sulfate. ATP + Sulfate <=> Diphosphate + Adenylyl sulfate (R00529, EC 2.7.7.4). Catalysed by sulfate adenylyltransferase subunit 1: VU14_03855; sulfate adenylyltransferase subunit 2: VU14_03850.
(2) Adenylyl sulfate => 3'-Phosphoadenylyl sulfate. ATP + Adenylyl sulfate <=> ADP + 3'-Phosphoadenylyl sulfate (R00509, EC 2.7.1.25). Catalysed by adenylylsulfate kinase: VU14_03865.
(3) 3'-Phosphoadenylyl sulfate => Sulfite. Thioredoxin + 3'-Phosphoadenylyl sulfate <=> Thioredoxin disulfide + Sulfite + Adenosine 3',5'-bisphosphate (R02021, EC 1.8.4.8). Catalysed by phosphoadenosine phosphosulfate reductase: VU14_04800.
(4) Sulfite => Hydrogen sulfide. Hydrogen sulfide + 3 NADP+ + 3 H2O <=> Sulfite + 3 NADPH + 3 H+ (R00858, EC 1.8.1.2). Catalysed by sulfite reductase (NADPH) flavoprotein alpha-component: VU14_04810; sulfite reductase (NADPH) hemoprotein beta-component: VU14_04805.

Further reactions
  Hydrogen sulfide => L-Cysteine. O-Acetyl-L-serine + Hydrogen sulfide <=> L-Cysteine + Acetate (R00897, EC 2.5.1.47). Catalysed by cysteine synthase: VU14_06475.
  Links Hydrogen sulfide and Sulfur. Hydrogen sulfide + NAD+ <=> Sulfur + NADH + H+ (R10419, EC 1.8.1.18). Catalysed by CoA-dependent NAD(P)H sulfur oxidoreductase: VU14_01295.
  Links Hydrogen sulfide and Sulfur. Hydrogen sulfide + NADP+ <=> Sulfur + NADPH + H+ (R10438, EC 1.8.1.18). Catalysed by CoA-dependent NAD(P)H sulfur oxidoreductase: VU14_01295.
  Links Tetrathionate and Thiosulfate. Tetrathionate + 2 e- <=> 2 Thiosulfate (R10150). Catalysed by tetrathionate reductase subunit C: VU14_05240.

This pathway is Sulfur cycle - Aeromonas hydrophila AH10.
KEGG pathway ahi01320
Class: Pathway map

Modules complete in this genome
  Cysteine biosynthesis, serine => cysteine (M00021)
  Assimilatory sulfate reduction, sulfate => H2S (M00176)
  Sulfur reduction, sulfur => sulfide (M00986)
